bin13.mdl (vicru93/Community-scale-metabolic-modelling-in-AD): Fructose and mannose metabolism
Organism: an organism or community that the file does not name
4 reactions and 10 genes.
The model file names no subsystems; reactions are grouped by the subsystem or pathway that their identifiers have in BiGG, VMH, KEGG or MetaCyc, so a group may be only a fragment of its pathway.

1. ATP:D-fructose-1-phosphate 6-phosphotransferase (rxn01492_c0), EC 2.7.1.56
   ATP + D-fructose-1-phosphate => ADP + H+ + D-fructose-1,6-bisphosphate  (cytosol)
   Genes: bin13_SPAdes_re-assembly_contigs.fa_assembly.RAST.CDS.613 and bin13_SPAdes_re-assembly_contigs.fa_assembly.RAST.CDS.613_mRNA
   Rhea 14214, 14216; KEGG R02071; MetaNetX MNXR99652, MNXR139082

2. D-Fructose 1-phosphate D-glyceraldehyde-3-phosphate-lyase (rxn01870_c0), EC 4.1.2.13
   D-fructose-1-phosphate <=> Glycerone-phosphate + D-Glyceraldehyde  (cytosol)
   Genes: bin13_SPAdes_re-assembly_contigs.fa_assembly.RAST.CDS.1213 and bin13_SPAdes_re-assembly_contigs.fa_assembly.RAST.CDS.1213_mRNA
   Rhea 30852, 30854; KEGG R02568; MetaNetX MNXR140842, MNXR99460

3. L-Rhamnulose-1-phosphate lactaldehyde-lyase (rxn01621_c0), EC 4.1.2.19
   L-Rhamnulose 1-phosphate <=> Glycerone-phosphate + L-Lactaldehyde  (cytosol)
   Genes: bin13_SPAdes_re-assembly_contigs.fa_assembly.RAST.CDS.1136 and bin13_SPAdes_re-assembly_contigs.fa_assembly.RAST.CDS.1136_mRNA
   Rhea 19692; KEGG R02263; MetaNetX MNXR104043

4. D-Mannose 6-phosphate 1,6-phosphomutase (rxn01329_c0), EC 5.4.2.8
   D-mannose-6-phosphate <=> D-Mannose1-phosphate  (cytosol)
   Genes: bin13_SPAdes_re-assembly_contigs.fa_assembly.RAST.CDS.534 and bin13_SPAdes_re-assembly_contigs.fa_assembly.RAST.CDS.1081_mRNA and bin13_SPAdes_re-assembly_contigs.fa_assembly.RAST.CDS.1081 and bin13_SPAdes_re-assembly_contigs.fa_assembly.RAST.CDS.534_mRNA
   Rhea 11143; KEGG R01818; MetaNetX MNXR101729, MNXR138640